Pathway: Naphthalene degradation - Mycobacterium canettii CIPT 140070008
KEGG pathway mcv00626
Organism: Mycobacterium canettii CIPT 140070008 (Prokaryotes > Bacteria > Actinomycetota > Mycobacterium)
Genes are placed on KEGG's reference pathway by orthology. The organism may not use every step.
Class: Metabolism > Xenobiotics biodegradation and metabolism

Reactions
* 1-Hydroxymethylnaphthalene => 1-Naphthaldehyde. 1-Hydroxymethylnaphthalene + NAD+ <=> 1-Naphthaldehyde + NADH + H+ (R06917, EC 1.1.1.1). Catalysed by S-(hydroxymethyl)glutathione dehydrogenase / alcohol dehydrogenase: adhB (BN43_20196); alcohol dehydrogenase, propanol-preferring: adhA (BN43_31002).
* (2-Naphthyl)methanol => 2-Naphthaldehyde. (2-Naphthyl)methanol + NAD+ <=> 2-Naphthaldehyde + NADH + H+ (R06927, EC 1.1.1.1). Catalysed by S-(hydroxymethyl)glutathione dehydrogenase / alcohol dehydrogenase: adhB; alcohol dehydrogenase, propanol-preferring: adhA.
